Latilactobacillus_curvatus_ELA204096__testmultiplegenomes.RAST.fbamodel (TheMEMOLab/SalmonMicrobialGenomeAtlas_SMGA): Propanoate metabolism
Organism: Latilactobacillus curvatus
4 reactions and 6 genes.
The model file names no subsystems; reactions are grouped by the subsystem or pathway that their identifiers have in BiGG, VMH, KEGG or MetaCyc, so a group may be only a fragment of its pathway.

1. propanoyl CoA formate C propanoyltransferase, EC 2.3.1.-, 2.3.1.54
   CoA + 2-Oxobutyrate <-> Formate + Propionyl-CoA  (cytosol_0)
   Genes: Latilactobacillus_curvatus_ELA204096__testmultiplegenomes.RAST.CDS.252

2. propanoyl CoA phosphate propanoyltransferase, EC 2.3.1.-, 2.3.1.222, 2.3.1.8
   Phosphate + Propionyl-CoA <-> CoA + Propionyl phosphate  (cytosol_0)
   Genes: Latilactobacillus_curvatus_ELA204096__testmultiplegenomes.RAST.CDS.1291

3. glycerone phosphate phosphate lyase methylglyoxal forming, EC 4.2.3.3
   Glycerone-phosphate -> Phosphate + 2-Oxopropanal  (cytosol_0)
   Genes: Latilactobacillus_curvatus_ELA204096__testmultiplegenomes.RAST.CDS.566

4. Propane-1,3-diol:NAD+ 1-oxidoreductase, EC 1.1.1.1, 1.1.1.202
   NADH + H+ + Propanal <-> NAD + Optal  (cytosol_0)
   Genes: Latilactobacillus_curvatus_ELA204096__testmultiplegenomes.RAST.CDS.303 or Latilactobacillus_curvatus_ELA204096__testmultiplegenomes.RAST.CDS.336 or Latilactobacillus_curvatus_ELA204096__testmultiplegenomes.RAST.CDS.436

Genes: Latilactobacillus_curvatus_ELA204096__testmultiplegenomes.RAST.CDS.252, Latilactobacillus_curvatus_ELA204096__testmultiplegenomes.RAST.CDS.566, Latilactobacillus_curvatus_ELA204096__testmultiplegenomes.RAST.CDS.1291, Latilactobacillus_curvatus_ELA204096__testmultiplegenomes.RAST.CDS.303, Latilactobacillus_curvatus_ELA204096__testmultiplegenomes.RAST.CDS.336, Latilactobacillus_curvatus_ELA204096__testmultiplegenomes.RAST.CDS.436